Limonene and pinene degradation in Staphylococcus aureus subsp. aureus str. Newman
Subsystem of 426430.24 (emmamglass/PATHGENN), a genome-scale metabolic model of Staphylococcus aureus subsp. aureus str. Newman. It holds 6 reactions and 10 genes.
The model file names no subsystems; reactions are grouped by the subsystem or pathway that their identifiers have in BiGG, VMH, KEGG or MetaCyc, so a group may be only a fragment of its pathway.
Gene identifiers with a prefix, such as brev:E7T10_04630, appear to be sequence matches in KEGG and can belong to other species.

1. 4-isopropenyl-7-methyloxepan-2-one lactonohydrolase (rxn14136_c), EC 3.1.1.83
   (4S,7R)-4-Isopropenyl-7-methyl-2-oxo-oxepanone + H2O → (3S)-6-Hydroxy-3-isopropenyl-heptanoate + H+  (cytosol)
   Genes: brev:E7T10_04630 or lmoi:VV02_08280 or seq:SZO_15360 or lmoi:VV02_16325

2. limonene,NADPH:oxygen oxidoreductase (rxn16230_c), EC 1.14.13.107
   (+)-Limonene + NADPH + O2 + H+ → Limonene oxide + H2O + NADP  (cytosol)
   Genes: sphd:HY78_18285 or mmal:CKJ54_11660 or mmar:MODMU_2453

3. (S)-limonene,NADH:oxygen oxidoreductase (rxn16222_c), EC 1.14.13.107
   Limonene + NADH + O2 + H+ → (4S)-Limonene-1,2-epoxide + H2O + NAD  (cytosol)
   Genes: sphd:HY78_18285 or mmal:CKJ54_11660 or mmar:MODMU_2453

4. Limonene 1,2-Monooxygenase (rxn04264_c), EC 1.14.13.107
   NADH + O2 + H+ + (+)-Limonene → H2O + NAD + Limonene oxide  (cytosol)
   Genes: sphd:HY78_18285 or mmal:CKJ54_11660 or mmar:MODMU_2453

5. (S)-limonene,NADPH:oxygen oxidoreductase (rxn16226_c), EC 1.14.13.107
   NADPH + O2 + H+ + Limonene → H2O + NADP + (4S)-Limonene-1,2-epoxide  (cytosol)
   Genes: sphd:HY78_18285 or mmal:CKJ54_11660 or mmar:MODMU_2453

6. Aldehyde:NAD+ oxidoreductase (rxn04234_c), EC 1.2.1.3
   Perillaldehyde + H2O + NAD ⇌ Perillic acid + NADH + 2 H+  (cytosol)
   Genes: sam:MW1861 or sac:SACOL0154 or sau:SA1924